A KEGG organism pathway
Organism: Microtus oregoni (creeping vole) (Eukaryotes > Animals > Mammals > Rodents) (part 4 of 14)
The steps and any description are KEGG's general ones. This genome's genes are matched to them by orthology.

Reaction sequence 33:
6. dTDP <=> dTTP. ATP + dTDP <=> ADP + dTTP (R02093, EC 2.7.4.6). Catalysed by nucleoside-diphosphate kinase: 121434050, 121437444, 121454514, Nme7, 121455226, 121456528, 121456529, Nme3, Nme4, Nme6; adenylate/nucleoside-diphosphate kinase: Ak9.

Reaction sequence 34:
1. UDP-N-acetyl-alpha-D-glucosamine <=> N-Acetyl-D-mannosamine. UDP-N-acetyl-alpha-D-glucosamine + H2O <=> N-Acetyl-D-mannosamine + UDP (R00414, EC 3.2.1.183). Catalysed by bifunctional UDP-N-acetylglucosamine 2-epimerase / N-acetylmannosamine kinase: Gne (121458301).
2. N-Acetyl-D-mannosamine <=> N-Acetyl-D-mannosamine 6-phosphate. ATP + N-Acetyl-D-mannosamine <=> ADP + N-Acetyl-D-mannosamine 6-phosphate (R02705, EC 2.7.1.60). Catalysed by bifunctional UDP-N-acetylglucosamine 2-epimerase / N-acetylmannosamine kinase: Gne.
3. N-Acetyl-D-mannosamine 6-phosphate <=> N-Acetylneuraminate 9-phosphate. N-Acetylneuraminate 9-phosphate + Orthophosphate <=> N-Acetyl-D-mannosamine 6-phosphate + Phosphoenolpyruvate + H2O (R04435, EC 2.5.1.56, 2.5.1.57). Catalysed by sialic acid synthase: Nans (121458558).
4. N-Acetylneuraminate 9-phosphate <=> N-Acetylneuraminate. N-Acetylneuraminate 9-phosphate + H2O <=> N-Acetylneuraminate + Orthophosphate (R01805, EC 3.1.3.29). Catalysed by N-acylneuraminate-9-phosphatase: Nanp (121460557).
5. N-Acetylneuraminate <=> CMP-N-acetylneuraminate. CTP + N-Acetylneuraminate <=> Diphosphate + CMP-N-acetylneuraminate (R01117, EC 2.7.7.43). Catalysed by N-acylneuraminate/3-deoxy-D-glycero-D-galacto-nononate cytidylyltransferase: Cmas (121439415).
6. CMP-N-acetylneuraminate <=> CMP-N-glycoloylneuraminate. CMP-N-acetylneuraminate + 2 Ferrocytochrome b5 + Oxygen + 2 H+ <=> CMP-N-glycoloylneuraminate + 2 Ferricytochrome b5 + H2O (R01115, EC 1.14.18.2). Catalysed by CMP-N-acetylneuraminate monooxygenase: 121433947.

Reaction sequence 35:
1. Ammonia <=> Carbamoyl phosphate. 2 ATP + Ammonia + CO2 + H2O <=> 2 ADP + Orthophosphate + Carbamoyl phosphate (R00149, EC 6.3.4.16). Catalysed by carbamoyl-phosphate synthase (ammonia): Cps1 (121433434).
2. Carbamoyl phosphate + L-Ornithine <=> L-Citrulline. Carbamoyl phosphate + L-Ornithine <=> Orthophosphate + L-Citrulline (R01398, EC 2.1.3.3). Catalysed by ornithine carbamoyltransferase: 121442570.
3. L-Citrulline + L-Aspartate <=> N-(L-Arginino)succinate. ATP + L-Citrulline + L-Aspartate <=> AMP + Diphosphate + N-(L-Arginino)succinate (R01954, EC 6.3.4.5). Catalysed by argininosuccinate synthase: Ass1 (121463022).
4. N-(L-Arginino)succinate <=> L-Arginine + Fumarate. N-(L-Arginino)succinate <=> Fumarate + L-Arginine (R01086, EC 4.3.2.1). Catalysed by argininosuccinate lyase: Asl (121446059).
5. L-Arginine <=> L-Ornithine + Urea. L-Arginine + H2O <=> L-Ornithine + Urea (R00551, EC 3.5.3.1). Catalysed by arginase: Arg1 (121449459), Arg2 (121452225).

Reaction sequence 36:
1. IMP <=> Xanthosine 5'-phosphate. IMP + NAD+ + H2O <=> Xanthosine 5'-phosphate + NADH + H+ (R01130, EC 1.1.1.205). Catalysed by IMP dehydrogenase: Impdh1 (121463505), Impdh2 (121464414).
2. Xanthosine 5'-phosphate <=> GMP. ATP + Xanthosine 5'-phosphate + Ammonia <=> AMP + Diphosphate + GMP (R01230, EC 6.3.5.2). Catalysed by GMP synthase (glutamine-hydrolysing): Gmps (121452807). Alternatively: ATP + Xanthosine 5'-phosphate + L-Glutamine + H2O <=> AMP + Diphosphate + GMP + L-Glutamate (R01231, EC 6.3.5.2). Catalysed by GMP synthase (glutamine-hydrolysing): Gmps.
3. GMP <=> GDP. ATP + GMP <=> ADP + GDP (R00332, EC 2.7.4.8). Catalysed by guanylate kinase: Guk1 (121456652).
4. GDP <=> GTP. ATP + GDP <=> ADP + GTP (R00330, EC 2.7.4.6). Catalysed by nucleoside-diphosphate kinase: 121434050, 121437444, 121454514, Nme7, 121455226, 121456528, 121456529, Nme3, Nme4, Nme6; adenylate/nucleoside-diphosphate kinase: Ak9.

Reaction sequence 37:
1. UMP <=> UDP. ATP + UMP <=> ADP + UDP (R00158, EC 2.7.4.14). Catalysed by UMP-CMP kinase: Cmpk1 (121448099); UMP-CMP kinase 2, mitochondrial: Cmpk2 (121432490).
2. UDP <=> UTP. ATP + UDP <=> ADP + UTP (R00156, EC 2.7.4.6). Catalysed by nucleoside-diphosphate kinase: 121434050, 121437444, 121454514, Nme7, 121455226, 121456528, 121456529, Nme3, Nme4, Nme6; adenylate/nucleoside-diphosphate kinase: Ak9.
3. UTP <=> CTP. ATP + UTP + Ammonia <=> ADP + Orthophosphate + CTP (R00571, EC 6.3.4.2). Catalysed by CTP synthase: Ctps2 (121439440), 121444776, Ctps1 (121448327). Alternatively: ATP + UTP + L-Glutamine + H2O <=> ADP + Orthophosphate + CTP + L-Glutamate (R00573, EC 6.3.4.2). Catalysed by CTP synthase: Ctps2, 121444776, Ctps1.
4. CTP <=> CDP. ATP + CDP <=> ADP + CTP (R00570, EC 2.7.4.6). Catalysed by nucleoside-diphosphate kinase: 121434050, 121437444, 121454514, Nme7, 121455226, 121456528, 121456529, Nme3, Nme4, Nme6; adenylate/nucleoside-diphosphate kinase: Ak9.

Reaction sequence 38:
1. Tetrahydrofolate <=> 5,10-Methylenetetrahydrofolate. 5,10-Methylenetetrahydrofolate + Glycine + H2O <=> Tetrahydrofolate + L-Serine (R00945, EC 2.1.2.1). Catalysed by glycine hydroxymethyltransferase: Shmt1 (121457168), Shmt2 (121462101).
2. 5,10-Methylenetetrahydrofolate <=> 5,10-Methenyltetrahydrofolate. 5,10-Methylenetetrahydrofolate + NADP+ <=> 5,10-Methenyltetrahydrofolate + NADPH (R01220, EC 1.5.1.5). Catalysed by methylenetetrahydrofolate dehydrogenase (NADP+) / methenyltetrahydrofolate cyclohydrolase / formyltetrahydrofolate synthetase: Mthfd1 (121452424). Alternatively: 5,10-Methylenetetrahydrofolate + NAD+ <=> 5,10-Methenyltetrahydrofolate + NADH (R01218, EC 1.5.1.15). Catalysed by methylenetetrahydrofolate dehydrogenase(NAD+) / 5,10-methenyltetrahydrofolate cyclohydrolase: Mthfd2 (121437483), Mthfd2l (121460790).
3. 5,10-Methenyltetrahydrofolate <=> 10-Formyltetrahydrofolate. 5,10-Methenyltetrahydrofolate + H2O <=> 10-Formyltetrahydrofolate + H+ (R01655, EC 3.5.4.9). Catalysed by methylenetetrahydrofolate dehydrogenase (NADP+) / methenyltetrahydrofolate cyclohydrolase / formyltetrahydrofolate synthetase: Mthfd1; methylenetetrahydrofolate dehydrogenase(NAD+) / 5,10-methenyltetrahydrofolate cyclohydrolase: Mthfd2, Mthfd2l.
4. 10-Formyltetrahydrofolate <=> Tetrahydrofolate. Tetrahydrofolate + Formate + ATP <=> ADP + Orthophosphate + 10-Formyltetrahydrofolate (R00943, EC 6.3.4.3). Catalysed by methylenetetrahydrofolate dehydrogenase (NADP+) / methenyltetrahydrofolate cyclohydrolase / formyltetrahydrofolate synthetase: Mthfd1; monofunctional C1-tetrahydrofolate synthase, mitochondrial: Mthfd1l (121466552).

Reaction sequence 39 (genes listed for only part of it):
1. [Protein]-L-serine + UDP-N-acetyl-D-galactosamine <=> Tn antigen. UDP-N-acetyl-D-galactosamine + [Protein]-L-serine <=> UDP + Tn antigen (R05907, EC 2.4.1.41). Catalysed by polypeptide N-acetylgalactosaminyltransferase: Galnt14 (121432915), Galnt5 (121433220), Galnt13 (121433239), Galnt3 (121433281), Galnt8 (121436276), Galntl5 (121439939), Galnt11 (121440023), Galnt6 (121441489), 121441863, Galnt17 (121446105), Galnt9 (121446351), Galnt2 (121447199), Galnt16 (121452442), 121453458, Galnt15 (121454868), Galnt10 (121456505), Galnt18 (121458060), Galnt12 (121458344), Galnt4 (121461412), Galnt7 (121462210), Galntl6 (121462341).
2. Tn antigen <=> Thomsen-Friedenreich antigen. UDP-D-galactose + Tn antigen <=> UDP + Thomsen-Friedenreich antigen (R05908, EC 2.4.1.122). Catalysed by glycoprotein-N-acetylgalactosamine 3-beta-galactosyltransferase: 121458247, C1galt1 (121463345); C1GALT1-specific chaperone 1: C1galt1c1 (121439474), 121460614.
3. Thomsen-Friedenreich antigen <=> (Gal)1 (GalNAc)1 (GlcNAc)1 (Ser/Thr)1. UDP-N-acetyl-D-glucosamine + Thomsen-Friedenreich antigen <=> UDP + G00025 (R05912, EC 2.4.1.102). Catalysed by beta-1,3-galactosyl-O-glycosyl-glycoprotein beta-1,6-N-acetylglucosaminyltransferase: Gcnt1 (121454000); N-acetylglucosaminyltransferase 3, mucin type: Gcnt3 (121466015); beta-1,6-N-acetylglucosaminyltransferase 4: Gcnt4 (121455569).
4. From the product of step 1: Tn antigen <=> (GalNAc)1 (GlcNAc)1 (Ser/Thr)1. Reaction R05909. No gene is listed for this step.
5. (GalNAc)1 (GlcNAc)1 (Ser/Thr)1 <=> (GalNAc)1 (GlcNAc)2 (Ser/Thr)1. UDP-N-acetyl-D-glucosamine + G00028 <=> UDP + G00029 (R05915, EC 2.4.1.148). Catalysed by N-acetylglucosaminyltransferase 3, mucin type: Gcnt3.
6. From the product of step 1: Tn antigen <=> (GalNAc)1 (GlcNAc)1 (Ser/Thr)1. UDP-N-acetyl-D-glucosamine + Tn antigen <=> UDP + G00031 (R05910, EC 2.4.1.102). Catalysed by beta-1,3-galactosyl-O-glycosyl-glycoprotein beta-1,6-N-acetylglucosaminyltransferase: Gcnt1.

Reaction sequence 40:
1. L-Tyrosine <=> 3,4-Dihydroxy-L-phenylalanine. L-Tyrosine + Oxygen <=> 3,4-Dihydroxy-L-phenylalanine + H2O (R00731, EC 1.14.18.1). Catalysed by tyrosinase: Tyr (121453201). Alternatively: Tetrahydrobiopterin + L-Tyrosine + Oxygen <=> 3,4-Dihydroxy-L-phenylalanine + Dihydrobiopterin + H2O (R01815, EC 1.14.16.2). Catalysed by tyrosine 3-monooxygenase: Th (121457807).
2. 3,4-Dihydroxy-L-phenylalanine <=> Dopamine. 3,4-Dihydroxy-L-phenylalanine <=> Dopamine + CO2 (R02080, EC 4.1.1.28). Catalysed by aromatic-L-amino-acid/L-tryptophan decarboxylase: Ddc (121459409).
3. Dopamine <=> L-Noradrenaline. Dopamine + 2 Ascorbate + Oxygen <=> L-Noradrenaline + 2 Monodehydroascorbate + H2O (R02535, EC 1.14.17.1). Catalysed by dopamine beta-monooxygenase: Dbh (121462939).
4. L-Noradrenaline <=> L-Adrenaline. S-Adenosyl-L-methionine + L-Noradrenaline <=> S-Adenosyl-L-homocysteine + L-Adrenaline (R02533, EC 2.1.1.28). Catalysed by phenylethanolamine N-methyltransferase: 121442328, 121456155.

Reaction sequence 41:
1. Pantothenate <=> D-4'-Phosphopantothenate. ATP + Pantothenate <=> ADP + D-4'-Phosphopantothenate (R03018, EC 2.7.1.33). Catalysed by type II pantothenate kinase: Pank1 (121454091), Pank2 (121460213), Pank3 (121463654).
2. D-4'-Phosphopantothenate <=> (R)-4'-Phosphopantothenoyl-L-cysteine. ATP + D-4'-Phosphopantothenate + L-Cysteine <=> AMP + Diphosphate + (R)-4'-Phosphopantothenoyl-L-cysteine (R04230, EC 6.3.2.51). Catalysed by phosphopantothenate---cysteine ligase (ATP): Ppcs (121447904).
3. (R)-4'-Phosphopantothenoyl-L-cysteine <=> Pantetheine 4'-phosphate. (R)-4'-Phosphopantothenoyl-L-cysteine <=> Pantetheine 4'-phosphate + CO2 (R03269, EC 4.1.1.36). Catalysed by phosphopantothenoylcysteine decarboxylase: Ppcdc (121445367).
4. Pantetheine 4'-phosphate <=> Dephospho-CoA. ATP + Pantetheine 4'-phosphate <=> Diphosphate + Dephospho-CoA (R03035, EC 2.7.7.3). Catalysed by phosphopantetheine adenylyltransferase / dephospho-CoA kinase: Coasy (121442413).
5. Dephospho-CoA <=> CoA. ATP + Dephospho-CoA <=> ADP + CoA (R00130, EC 2.7.1.24). Catalysed by phosphopantetheine adenylyltransferase / dephospho-CoA kinase: Coasy.

Reaction sequence 42:
1. Palmitoyl-CoA <=> 3-Dehydrosphinganine. Palmitoyl-CoA + L-Serine <=> 3-Dehydrosphinganine + CoA + CO2 (R01281, EC 2.3.1.50). Catalysed by serine palmitoyltransferase: 121444498, Sptlc2 (121452523), 121453660, Sptlc3 (121460518).
2. 3-Dehydrosphinganine <=> Sphinganine. Sphinganine + NADP+ <=> 3-Dehydrosphinganine + NADPH + H+ (R02978, EC 1.1.1.102). Catalysed by 3-dehydrosphinganine reductase: Kdsr (121446224).
3. Sphinganine <=> Dihydroceramide. Acyl-CoA + Sphinganine <=> CoA + Dihydroceramide (R06517, EC 2.3.1.291, 2.3.1.297, 2.3.1.298, 2.3.1.299). Catalysed by sphingoid base N-stearoyltransferase: Cers1 (121462603); sphingoid base N-palmitoyltransferase: Cers6 (121433167), Cers5 (121441512); very-long-chain ceramide synthase: 121437841, 121450503, Cers4 (121465122); very-long-chain ceramide synthase / ultra-long-chain ceramide synthase: Cers3 (121450848).
4. Dihydroceramide <=> N-Acylsphingosine. Dihydroceramide + 2 Ferrocytochrome b5 + Oxygen + 2 H+ <=> N-Acylsphingosine + 2 Ferricytochrome b5 + 2 H2O (R06519, EC 1.14.19.17). Catalysed by sphingolipid 4-desaturase/C4-monooxygenase: Degs2 (121434274), 121435904, Degs1 (121435931).
5. N-Acylsphingosine <=> Sphingosine. N-Acylsphingosine + H2O <=> Fatty acid + Sphingosine (R01494, EC 3.5.1.23). Catalysed by alkaline ceramidase: Acer2 (121448499), Acer1 (121459684); acid ceramidase: Asah1 (121442819); neutral ceramidase: Asah2 (121454443).

Reaction sequence 43:
1. (Glc)3 (GlcNAc)2 (Man)9 (Asn)1 <=> (Glc)2 (GlcNAc)2 (Man)9 (Asn)1. H2O + G00009 <=> beta-D-Glucose + G00171 (R05979, EC 3.2.1.106). Catalysed by mannosyl-oligosaccharide glucosidase: Mogs (121442373).
2. (Glc)2 (GlcNAc)2 (Man)9 (Asn)1 <=> (Glc)1 (GlcNAc)2 (Man)9 (Asn)1. H2O + G00171 <=> D-Glucose + G00010 (R05980, EC 3.2.1.207). Catalysed by mannosyl-oligosaccharide alpha-1,3-glucosidase: Ganab (121454260).
3. (Glc)1 (GlcNAc)2 (Man)9 (Asn)1 <=> (GlcNAc)2 (Man)9 (Asn)1. H2O + G00010 <=> D-Glucose + G00011 (R05981, EC 3.2.1.207). Catalysed by mannosyl-oligosaccharide alpha-1,3-glucosidase: Ganab.
4. (GlcNAc)2 (Man)9 (Asn)1 <=> (GlcNAc)2 (Man)8 (Asn)1. H2O + G00011 <=> D-Mannose + G10694 (R06722, EC 3.2.1.209). Catalysed by endoplasmic reticulum Man9GlcNAc2 1,2-alpha-mannosidase: Man1b1 (121462990).
5. (GlcNAc)2 (Man)8 (Asn)1 <=> (GlcNAc)2 (Man)5 (Asn)1. G10694 + 3 H2O <=> G00012 + 3 D-Mannose (R12479, EC 3.2.1.113). Catalysed by mannosyl-oligosaccharide alpha-1,2-mannosidase: Man1a2 (121438078), Man1c1 (121448573), Man1a1 (121449152).

Reaction sequence 44 (genes listed for only part of it):
1. Keratan sulfate <=> (Gal)2 (GlcNAc)2 (S)3. Reaction R07805. No gene is listed for this step.
2. (Gal)2 (GlcNAc)2 (S)3 <=> (Gal)2 (GlcNAc)2 (S)2. G01945 + H2O <=> G01977 + Sulfate (R07806, EC 3.1.6.4). Catalysed by N-acetylgalactosamine-6-sulfatase: Galns (121446991).
3. (Gal)2 (GlcNAc)2 (S)2 <=> (Gal)1 (GlcNAc)2 (S)2. G01977 + H2O <=> G13073 + D-Galactose (R07807, EC 3.2.1.23). Catalysed by beta-galactosidase: Glb1 (121464253).
4. (Gal)1 (GlcNAc)2 (S)2 <=> (Gal)1 (GlcNAc)2 (S)1. G13073 + H2O <=> G13074 + Sulfate (R07808, EC 3.1.6.14). Catalysed by N-acetylglucosamine-6-sulfatase: Gns.
5. (Gal)1 (GlcNAc)2 (S)1 <=> (Gal)1 (GlcNAc)1 (S)1. G13074 + H2O <=> G01391 + N-Acetyl-D-glucosamine (R07809, EC 3.2.1.52). Catalysed by hexosaminidase: Hexb (121455676), Hexa (121466077).
  Alternative to steps 4-5: (Gal)1 (GlcNAc)2 (S)2 <=> (Gal)1 (GlcNAc)1 (S)1. G13073 + H2O <=> G01391 + N-Acetyl-D-glucosamine 6-sulfate (R07810, EC 3.2.1.52). Catalysed by hexosaminidase: Hexb, Hexa.

Reaction sequence 45:
1. GTP <=> (8S)-3',8-Cyclo-7,8-dihydroguanosine 5'-triphosphate. GTP + S-Adenosyl-L-methionine + Reduced acceptor <=> (8S)-3',8-Cyclo-7,8-dihydroguanosine 5'-triphosphate + 5'-Deoxyadenosine + L-Methionine + Acceptor (R09394, EC 4.1.99.22). Catalysed by GTP 3',8-cyclase / cyclic pyranopterin monophosphate synthase: Mocs1 (121450534).
2. (8S)-3',8-Cyclo-7,8-dihydroguanosine 5'-triphosphate <=> Precursor Z. (8S)-3',8-Cyclo-7,8-dihydroguanosine 5'-triphosphate + H2O <=> Precursor Z + Diphosphate (R11372, EC 4.6.1.17). Catalysed by GTP 3',8-cyclase / cyclic pyranopterin monophosphate synthase: Mocs1.
3. Precursor Z <=> Molybdopterin. Precursor Z + 2 Thiocarboxy-[sulfur-carrier protein] <=> Molybdopterin + 2 Sulfur-carrier protein (R09395, EC 2.8.1.12). Catalysed by molybdopterin synthase catalytic subunit: Mocs2 (121455896).
4. Molybdopterin <=> Adenylated molybdopterin. ATP + Molybdopterin <=> Diphosphate + Adenylated molybdopterin (R09726, EC 2.7.7.75). Catalysed by gephyrin: Gphn (121452185).
5. Adenylated molybdopterin <=> Molybdoenzyme molybdenum cofactor. Adenylated molybdopterin + Molybdate <=> Molybdoenzyme molybdenum cofactor + AMP + H2O (R09735, EC 2.10.1.1). Catalysed by gephyrin: Gphn.

Reaction sequence 46:
1. GMP <=> Guanosine. GMP + H2O <=> Guanosine + Orthophosphate (R01227, EC 3.1.3.5). Catalysed by 5'-nucleotidase: Nt5c, Nt5c1b, Nt5c1a, Nt5c2, Nt5m; 5'-nucleotidase: Nt5e.
2. Guanosine <=> Guanine. Guanosine + Orthophosphate <=> Guanine + alpha-D-Ribose 1-phosphate (R02147, EC 2.4.2.1). Catalysed by purine-nucleoside phosphorylase: Pnp; purine-nucleoside/S-methyl-5'-thioadenosine phosphorylase / adenosine deaminase: Lacc1.
3. Guanine <=> Xanthine. Guanine + H2O <=> Xanthine + Ammonia (R01676, EC 3.5.4.3). Catalysed by guanine deaminase: Gda (121454062).
4. Xanthine <=> Urate. Reaction R02103 (Xdh), as in step 7 of reaction sequence 14. Alternatively: Reaction R02107 (Xdh), as in step 7 of reaction sequence 14.

Reaction sequence 47:
1. Pregnenolone <=> 17alpha-Hydroxypregnenolone. Reaction R03783 (121453907), as in step 1 of reaction sequence 25.
2. 17alpha-Hydroxypregnenolone <=> Dehydroepiandrosterone. Reaction R08517 (121453907), as in step 2 of reaction sequence 27.
3. Dehydroepiandrosterone <=> Androstenedione. Reaction R01837 (121438015), as in step 3 of reaction sequence 27.
4. Androstenedione <=> Testosterone. Testosterone + NAD+ <=> Androstenedione + NADH + H+ (R01836, EC 1.1.1.239). Catalysed by 17beta-estradiol 17-dehydrogenase / 3alpha(17beta)-hydroxysteroid dehydrogenase (NAD+): Hsd17b2 (121447250); 17beta-estradiol 17-dehydrogenase / all-trans-retinol dehydrogenase (NAD+) / 3alpha(17beta)-hydroxysteroid dehydrogenase (NAD+): 121463305; 17beta-estradiol 17-dehydrogenase / 3alpha(17beta)-hydroxysteroid dehydrogenase (NAD+) / 3-oxoacyl-[acyl-carrier protein] reductase alpha subunit: Hsd17b8 (121435293).
5. Testosterone <=> Dihydrotestosterone. Dihydrotestosterone + NADP+ <=> Testosterone + NADPH + H+ (R02497, EC 1.3.1.22). Catalysed by 3-oxo-5-alpha-steroid 4-dehydrogenase 1: Srd5a1; 3-oxo-5-alpha-steroid 4-dehydrogenase 2: Srd5a2 (121433000); 3-oxo-5-alpha-steroid 4-dehydrogenase 3 / polyprenol reductase: Srd5a3 (121460946).

Reaction sequence 48 (genes listed for only part of it):
1. Progesterone <=> 17alpha-Hydroxyprogesterone. Progesterone + [Reduced NADPH---hemoprotein reductase] + Oxygen <=> 17alpha-Hydroxyprogesterone + [Oxidized NADPH---hemoprotein reductase] + H2O (R02211, EC 1.14.14.19). Catalysed by steroid 17alpha-monooxygenase / 17alpha-hydroxyprogesterone deacetylase: 121453907.
2. 17alpha-Hydroxyprogesterone <=> 11-Deoxycortisol. 17alpha-Hydroxyprogesterone + [Reduced NADPH---hemoprotein reductase] + Oxygen <=> 11-Deoxycortisol + [Oxidized NADPH---hemoprotein reductase] + H2O (R03326, EC 1.14.14.16). Catalysed by steroid 21-monooxygenase: 121435338.
3. 11-Deoxycortisol <=> Cortisol. Reaction R02843. No gene is listed for this step.
4. Cortisol <=> Cortisone. Cortisol + NAD+ <=> Cortisone + NADH + H+ (R02834, EC 1.1.1.-). Catalysed by corticosteroid 11-beta-dehydrogenase isozyme 2: Hsd11b2 (121446705). Alternatively: Cortisol + NADP+ <=> Cortisone + NADPH + H+ (R02836, EC 1.1.1.146). Catalysed by corticosteroid 11-beta-dehydrogenase isozyme 1: Hsd11b1 (121435825).

Reaction sequence 49:
1. L-Tyrosine <=> 3-Iodo-L-tyrosine. Hydroiodic acid + 3-Iodo-L-tyrosine <=> Iodine + L-Tyrosine (R03539, EC 1.11.1.8). Catalysed by thyroid peroxidase: Tpo (121432305).
2. 3-Iodo-L-tyrosine <=> 3,5-Diiodo-L-tyrosine. Hydroiodic acid + 3,5-Diiodo-L-tyrosine <=> 3-Iodo-L-tyrosine + Iodine (R03973, EC 1.11.1.8). Catalysed by thyroid peroxidase: Tpo.
3. 3,5-Diiodo-L-tyrosine <=> Triiodothyronine. 3-Iodo-L-tyrosine + 3,5-Diiodo-L-tyrosine + Hydrogen peroxide <=> Triiodothyronine + Dehydroalanine + 2 H2O (R03953, EC 1.11.1.8). Catalysed by thyroid peroxidase: Tpo.
4. From the product of step 2: 3,5-Diiodo-L-tyrosine <=> Thyroxine. 2 3,5-Diiodo-L-tyrosine + Hydrogen peroxide <=> Thyroxine + Dehydroalanine + 2 H2O (R03208, EC 1.11.1.8). Catalysed by thyroid peroxidase: Tpo.

Reaction sequence 50:
1. L-Methionine <=> S-Adenosyl-L-methionine. Reaction R00177 (Mat2a, Mat1a, Mat2b), as in step 1 of reaction sequence 16.
2. S-Adenosyl-L-methionine <=> S-Adenosyl-L-homocysteine. S-Adenosyl-L-methionine + DNA cytosine <=> S-Adenosyl-L-homocysteine + 5-Methylcytosine in DNA (R04858, EC 2.1.1.37). Catalysed by DNA (cytosine-5)-methyltransferase 1: Dnmt1 (121451567); DNA (cytosine-5)-methyltransferase 3: 121439584, 121439762.
3. S-Adenosyl-L-homocysteine <=> L-Homocysteine. S-Adenosyl-L-homocysteine + H2O <=> Adenosine + L-Homocysteine (R00192, EC 3.13.2.1). Catalysed by adenosylhomocysteinase: 121437833, 121457994, Ahcy (121460530), Ahcyl2 (121463222).
4. L-Serine + L-Homocysteine <=> L-Cystathionine. L-Serine + L-Homocysteine <=> L-Cystathionine + H2O (R01290, EC 4.2.1.22). Catalysed by cystathionine beta-synthase: Cbs (121435457).

Reaction sequence 51:
1. IMP <=> N6-(1,2-Dicarboxyethyl)-AMP. GTP + IMP + L-Aspartate <=> GDP + Orthophosphate + N6-(1,2-Dicarboxyethyl)-AMP (R01135, EC 6.3.4.4). Catalysed by adenylosuccinate synthase: Adss1 (121434387), Adss2 (121435902).
2. N6-(1,2-Dicarboxyethyl)-AMP <=> AMP. N6-(1,2-Dicarboxyethyl)-AMP <=> Fumarate + AMP (R01083, EC 4.3.2.2). Catalysed by adenylosuccinate lyase: Adsl.
3. AMP => ADP. ATP + AMP <=> 2 ADP (R00127, EC 2.7.4.3). Catalysed by adenylate kinase: Ak7 (121434431), Ak2 (121448432), Ak4 (121448680), Ak5 (121449301), 121459916, Ak8 (121462961), Ak1 (121463070); adenylate kinase: 121433563, 121433657, Ak6 (121455662); adenylate/nucleoside-diphosphate kinase: Ak9. Alternatively: Nucleoside triphosphate + AMP <=> NDP + ADP (R00333, EC 2.7.4.10). Catalysed by nucleoside-triphosphate--adenylate kinase: Ak3 (121453933).
4. ADP <=> ATP. ATP + NDP <=> ADP + Nucleoside triphosphate (R00331, EC 2.7.4.6). Catalysed by nucleoside-diphosphate kinase: 121434050, 121437444, 121454514, Nme7, 121455226, 121456528, 121456529, Nme3, Nme4, Nme6; adenylate/nucleoside-diphosphate kinase: Ak9.

Reaction sequence 52:
1. 1-Phosphatidyl-D-myo-inositol <=> 1-Phosphatidyl-1D-myo-inositol 4-phosphate. ATP + 1-Phosphatidyl-D-myo-inositol <=> ADP + 1-Phosphatidyl-1D-myo-inositol 4-phosphate (R03361, EC 2.7.1.67). Catalysed by phosphatidylinositol 4-kinase A: Pi4ka (121465029); phosphatidylinositol 4-kinase type 2: Pi4k2b (121442281), Pi4k2a (121454337); phosphatidylinositol 4-kinase B: 121437879.
2. 1-Phosphatidyl-1D-myo-inositol 4-phosphate <=> 1-Phosphatidyl-D-myo-inositol 4,5-bisphosphate. ATP + 1-Phosphatidyl-1D-myo-inositol 4-phosphate <=> ADP + 1-Phosphatidyl-D-myo-inositol 4,5-bisphosphate (R03469, EC 2.7.1.68). Catalysed by 1-phosphatidylinositol-4-phosphate 5-kinase: 121437835, 121450461, Pip5k1b (121453833), Pip5k1c (121459372); phosphatidylinositol-4-phosphate 5-kinase-like protein 1: Pip5kl1 (121462998).
3. 1-Phosphatidyl-D-myo-inositol 4,5-bisphosphate <=> D-myo-Inositol 1,4,5-trisphosphate. 1-Phosphatidyl-D-myo-inositol 4,5-bisphosphate + H2O <=> D-myo-Inositol 1,4,5-trisphosphate + 1,2-Diacyl-sn-glycerol (R03435, EC 3.1.4.11). Catalysed by phosphatidylinositol phospholipase C, gamma-1: Plcg1 (121460138); phosphatidylinositol phospholipase C, delta: Plcd3 (121436139), Plcd4 (121446742), Plcd1 (121464496); phosphatidylinositol phospholipase C, beta: Plcb3 (121454560), Plcb1 (121460033), Plcb4 (121460541), Plcb2 (121465646); phosphatidylinositol phospholipase C, gamma-2: Plcg2 (121447066); phosphatidylinositol phospholipase C, epsilon: Plce1 (121454109); phosphatidylinositol phospholipase C, zeta: Plcz1 (121443270); phosphatidylinositol phospholipase C, eta: 121443544, 121448185, Plch1 (121452817).
4. D-myo-Inositol 1,4,5-trisphosphate <=> 1D-myo-Inositol 1,3,4,5-tetrakisphosphate. ATP + D-myo-Inositol 1,4,5-trisphosphate <=> ADP + 1D-myo-Inositol 1,3,4,5-tetrakisphosphate (R03433, EC 2.7.1.127). Catalysed by 1D-myo-inositol-triphosphate 3-kinase: Itpkb (121435879), Itpkc (121449171), Itpka (121465681).

Reaction sequence 53:
1. [Protein]-L-serine <=> (Xyl)1 (Ser)1. UDP-D-xylose + [Protein]-L-serine <=> UDP + G00154 (R05925, EC 2.4.2.26). Catalysed by protein xylosyltransferase: Xylt2 (121457048), Xylt1 (121457530).
2. (Xyl)1 (Ser)1 <=> (Gal)1 (Xyl)1 (Ser)1. UDP-D-galactose + G00154 <=> UDP + G00155 (R05926, EC 2.4.1.133). Catalysed by xylosylprotein 4-beta-galactosyltransferase: 121445746, B4galt7 (121453401).
3. (Gal)1 (Xyl)1 (Ser)1 <=> (Gal)2 (Xyl)1 (Ser)1. UDP-D-galactose + G00155 <=> UDP + G00156 (R05927, EC 2.4.1.134). Catalysed by galactosylxylosylprotein 3-beta-galactosyltransferase: 121443545, B3galt6 (121448529).
4. (Gal)2 (Xyl)1 (Ser)1 <=> (Gal)2 (GlcA)1 (Xyl)1 (Ser)1. UDP-D-glucuronate + G00156 <=> UDP + G00157 (R05928, EC 2.4.1.135). Catalysed by galactosylgalactosylxylosylprotein 3-beta-glucuronosyltransferase 3: B3gat3 (121454137).

Reaction sequence 54:
1. L-Tryptophan <=> 5-Hydroxy-L-tryptophan. Tetrahydrobiopterin + L-Tryptophan + Oxygen <=> 5-Hydroxy-L-tryptophan + Dihydrobiopterin + H2O (R01814, EC 1.14.16.4). Catalysed by tryptophan 5-monooxygenase: Tph1 (121435671), Tph2 (121460400).
2. 5-Hydroxy-L-tryptophan <=> Serotonin. 5-Hydroxy-L-tryptophan <=> Serotonin + CO2 (R02701, EC 4.1.1.28). Catalysed by aromatic-L-amino-acid/L-tryptophan decarboxylase: Ddc.
3. Serotonin <=> N-Acetylserotonin. Acetyl-CoA + Serotonin <=> CoA + N-Acetylserotonin (R02911, EC 2.3.1.87). Catalysed by arylalkylamine N-acetyltransferase: Aanat (121436288).
4. N-Acetylserotonin <=> Melatonin. S-Adenosyl-L-methionine + N-Acetylserotonin <=> S-Adenosyl-L-homocysteine + Melatonin (R03130, EC 2.1.1.4). Catalysed by acetylserotonin O-methyltransferase: 121443725.

Reaction sequence 55 (genes listed for only part of it):
1. L-Histidine <=> Urocanate. L-Histidine <=> Urocanate + Ammonia (R01168, EC 4.3.1.3). Catalysed by histidine ammonia-lyase: Hal (121459839).
2. Urocanate <=> 4-Imidazolone-5-propanoate. 4-Imidazolone-5-propanoate <=> Urocanate + H2O (R02914, EC 4.2.1.49). Catalysed by urocanate hydratase: Uroc1 (121440064).
3. 4-Imidazolone-5-propanoate <=> N-Formimino-L-glutamate. 4-Imidazolone-5-propanoate + H2O <=> N-Formimino-L-glutamate (R02288, EC 3.5.2.7). Catalysed by imidazolonepropionase: Amdhd1 (121461928).
4. N-Formimino-L-glutamate <=> N-Formyl-L-glutamate. Reaction R02286. No gene is listed for this step.
5. N-Formyl-L-glutamate <=> L-Glutamate. Reaction R00525. No gene is listed for this step.
  Alternative to steps 4-5: N-Formimino-L-glutamate <=> L-Glutamate. 5-Formiminotetrahydrofolate + L-Glutamate <=> Tetrahydrofolate + N-Formimino-L-glutamate (R02287, EC 2.1.2.5). Catalysed by glutamate formiminotransferase / formiminotetrahydrofolate cyclodeaminase: Ftcd (121435557).

Reaction sequence 56:
1. Glycine + Lipoylprotein <=> [Protein]-S8-aminomethyldihydrolipoyllysine + CO2 (R03425, EC 1.4.4.2). Catalysed by glycine cleavage system P protein (glycine dehydrogenase): Gldc (121454163).
2. [Protein]-S8-aminomethyldihydrolipoyllysine + Tetrahydrofolate <=> Dihydrolipoylprotein + 5,10-Methylenetetrahydrofolate + Ammonia (R04125, EC 2.1.2.10). Catalysed by glycine cleavage system T protein (aminomethyltransferase): Amt (121464310).
3. Dihydrolipoylprotein <=> Lipoylprotein. Dihydrolipoylprotein + NAD+ <=> Lipoylprotein + NADH + H+ (R03815, EC 1.8.1.4). Catalysed by dihydrolipoyl dehydrogenase: Dld.
4. From the substrate of step 2: Glycine + Tetrahydrofolate <=> Ammonia + 5,10-Methylenetetrahydrofolate. Glycine + Tetrahydrofolate + NAD+ <=> 5,10-Methylenetetrahydrofolate + Ammonia + CO2 + NADH + H+ (R01221, EC 1.4.1.27). Catalysed by glycine cleavage system P protein (glycine dehydrogenase): Gldc; dihydrolipoyl dehydrogenase: Dld; glycine cleavage system T protein (aminomethyltransferase): Amt; glycine cleavage system H protein: Gcsh (121447168).

Reaction sequence 57:
1. D-Galactose <=> alpha-D-Galactose (R10619, EC 5.1.3.3). Catalysed by aldose 1-epimerase: Galm (121433084).
2. alpha-D-Galactose <=> alpha-D-Galactose 1-phosphate. ATP + alpha-D-Galactose <=> ADP + alpha-D-Galactose 1-phosphate (R01092, EC 2.7.1.6). Catalysed by galactokinase: Galk1 (121436249).
3. alpha-D-Galactose 1-phosphate + UDP-glucose <=> UDP-alpha-D-galactose + D-Glucose 1-phosphate. UDP-glucose + alpha-D-Galactose 1-phosphate <=> D-Glucose 1-phosphate + UDP-alpha-D-galactose (R00955, EC 2.7.7.12). Catalysed by UDPglucose--hexose-1-phosphate uridylyltransferase: Galt (121458363).
4. UDP-alpha-D-galactose <=> UDP-glucose. UDP-glucose <=> UDP-alpha-D-galactose (R00291, EC 5.1.3.2). Catalysed by UDP-glucose 4-epimerase: Gale (121448236).

Reaction sequence 58:
1. N-Acylsphingosine <=> Galactosylceramide. UDP-alpha-D-galactose + N-Acylsphingosine <=> UDP + Galactosylceramide (R01500, EC 2.4.1.47). Catalysed by ceramide galactosyltransferase: Ugt8 (121453672).
2. Galactosylceramide <=> Sulfatide. 3'-Phosphoadenylyl sulfate + Galactosylceramide <=> Adenosine 3',5'-bisphosphate + Sulfatide (R04017, EC 2.8.2.11). Catalysed by galactosylceramide sulfotransferase: 121436520, 121459637.
3. New starting compound: 1-Alkyl-2-acylglycerol <=> Galactosyl-1-alkyl-2-acylglycerol. 1-Alkyl-2-acylglycerol + UDP-alpha-D-galactose <=> Galactosyl-1-alkyl-2-acylglycerol + UDP (R10804, EC 2.4.1.47). Catalysed by ceramide galactosyltransferase: Ugt8.
4. Galactosyl-1-alkyl-2-acylglycerol <=> Seminolipid. 3'-Phosphoadenylyl sulfate + Galactosyl-1-alkyl-2-acylglycerol <=> Adenosine 3',5'-bisphosphate + Seminolipid (R10805, EC 2.8.2.11). Catalysed by galactosylceramide sulfotransferase: 121436520, 121459637.

Reaction sequence 59 (genes listed for only part of it):
1. Dermatan sulfate <=> (GalNAc)2 (GlcA)1 (LIdoA)1 (S)3. Reaction R07820. No gene is listed for this step.
2. (GalNAc)2 (GlcA)1 (LIdoA)1 (S)3 <=> (GalNAc)2 (GlcA)1 (LIdoA)1 (S)2. G13041 + H2O <=> G13042 + Sulfate (R07821, EC 3.1.6.13). Catalysed by iduronate 2-sulfatase: Ids, 121440435.
3. (GalNAc)2 (GlcA)1 (LIdoA)1 (S)2 <=> (GalNAc)2 (GlcA)1 (S)2. G13042 + H2O <=> G12336 + L-Iduronic acid (R07822, EC 3.2.1.76). Catalysed by L-iduronidase: Idua.
4. (GalNAc)2 (GlcA)1 (S)2 <=> (GalNAc)2 (GlcA)1 (S)1. G12336 + H2O <=> G13043 + Sulfate (R07823, EC 3.1.6.12). Catalysed by arylsulfatase B: Arsb (121455846).
5. (GalNAc)2 (GlcA)1 (S)1 <=> DWA-2. G13043 + H2O <=> DWA-2 + N-Acetylgalactosamine (R07824, EC 3.2.1.35). Catalysed by hyaluronoglucosaminidase: Hyal4 (121463227), 121463271, 121463272, 121463273, 121463528, Hyal2 (121464577).

Reaction sequence 60:
1. Acetyl-CoA <=> Malonyl-CoA. ATP + Acetyl-CoA + HCO3- <=> ADP + Orthophosphate + Malonyl-CoA (R00742, EC 6.4.1.2). Catalysed by acetyl-CoA carboxylase / biotin carboxylase 2: Acacb (121446056); acetyl-CoA carboxylase / biotin carboxylase 1: Acaca (121456289).
2. Malonyl-CoA <=> Malonyl-[acyl-carrier protein]. Malonyl-CoA + Acyl-carrier protein <=> CoA + Malonyl-[acyl-carrier protein] (R01626, EC 2.3.1.39, 2.3.1.85). Catalysed by [acyl-carrier-protein] S-malonyltransferase: Mcat (121461418); fatty acid synthase, animal type: 121444071, 121444583.
3. From the substrate of step 1: Acetyl-CoA <=> Acetyl-[acyl-carrier protein]. Acetyl-CoA + Acyl-carrier protein <=> CoA + Acetyl-[acyl-carrier protein] (R01624, EC 2.3.1.85). Catalysed by fatty acid synthase, animal type: 121444071, 121444583.
4. Acetyl-[acyl-carrier protein] + Malonyl-[acyl-carrier protein] <=> Acetoacetyl-[acp]. Reaction R04355 (121444071, 121444583, Oxsm), as in step 1 of reaction sequence 1.

Reaction sequence 61:
1. sn-Glycerol 3-phosphate <=> 1-Acyl-sn-glycerol 3-phosphate. sn-Glycerol 3-phosphate + Acyl-CoA <=> 1-Acyl-sn-glycerol 3-phosphate + CoA (R00851, EC 2.3.1.15). Catalysed by glycerol-3-phosphate O-acyltransferase 1/2: Gpam (121454211), 121460413, 121465781; glycerol-3-phosphate O-acyltransferase 3/4: Gpat3 (121440964), Gpat4 (121462202).

The pathway described above: Metabolic pathways - Microtus oregoni (creeping vole)
KEGG pathway morg01100
